The Consensus Genome-Scale Metabolic Model of Yeast (hongzhonglu/digital_cell_course): Glycerophospholipid metabolism (part 3 of 5)
Organism: Saccharomyces cerevisiae S288C
572 reactions and 41 genes.

- monolysocardiolipin (2-18:1, 3-16:0, 4-16:1) + phosphatidylcholine (1-18:1, 2-16:1) <-> cardiolipin (1-16:1, 2-18:1, 3-16:0, 4-16:1) + 1-acylglycerophosphocholine (18:1) in the mitochondrial membrane. MLCL (2-18:1, 3-16:0, 4-16:1):PC (1-18:1, 2-16:1) acyltransferase, mitochondrial membrane (EC 2.3.1.23), encoded by TAZ1 [YPR140W]. PMID 22345606.
- monolysocardiolipin (2-18:1, 3-16:0, 4-16:1) + phosphatidylcholine (1-16:0, 2-16:1) <-> cardiolipin (1-16:1, 2-18:1, 3-16:0, 4-16:1) + 1-acylglycerophosphocholine (16:0) in the mitochondrial membrane. MLCL (2-18:1, 3-16:0, 4-16:1):PC (1-16:0, 2-16:1) acyltransferase, mitochondrial membrane (EC 2.3.1.23), encoded by TAZ1 [YPR140W]. PMID 22345606.
- monolysocardiolipin (2-18:1, 3-16:0, 4-16:1) + phosphatidylcholine (1-18:0, 2-16:1) <-> cardiolipin (1-16:1, 2-18:1, 3-16:0, 4-16:1) + 1-acylglycerophosphocholine (18:0) in the mitochondrial membrane. MLCL (2-18:1, 3-16:0, 4-16:1):PC (1-18:0, 2-16:1) acyltransferase, mitochondrial membrane (EC 2.3.1.23), encoded by TAZ1 [YPR140W]. PMID 22345606.
- monolysocardiolipin (2-18:1, 3-16:0, 4-16:1) + phosphatidylcholine (1-18:0, 2-18:1) <-> 1-acylglycerophosphocholine (18:0) + cardiolipin (1-18:1, 2-18:1, 3-16:0, 4-16:1) in the mitochondrial membrane. MLCL (2-18:1, 3-16:0, 4-16:1):PC (1-18:0, 2-18:1) acyltransferase, mitochondrial membrane (EC 2.3.1.23), encoded by TAZ1 [YPR140W]. PMID 22345606.
- monolysocardiolipin (2-18:1, 3-16:1, 4-16:1) + phosphatidylcholine (1-18:0, 2-18:1) <-> 1-acylglycerophosphocholine (18:0) + cardiolipin (1-18:1, 2-18:1, 3-16:1, 4-16:1) in the mitochondrial membrane. MLCL (2-18:1, 3-16:1, 4-16:1):PC (1-18:0, 2-18:1) acyltransferase, mitochondrial membrane (EC 2.3.1.23), encoded by TAZ1 [YPR140W]. PMID 22345606.
- monolysocardiolipin (2-18:1, 3-18:0, 4-16:1) + phosphatidylcholine (1-18:0, 2-16:1) <-> cardiolipin (1-16:1, 2-18:1, 3-18:0, 4-16:1) + 1-acylglycerophosphocholine (18:0) in the mitochondrial membrane. MLCL (2-18:1, 3-18:0, 4-16:1):PC (1-18:0, 2-16:1) acyltransferase, mitochondrial membrane (EC 2.3.1.23), encoded by TAZ1 [YPR140W]. PMID 22345606.
- H2O + cardiolipin (1-16:1, 2-18:1, 3-18:0, 4-16:1) -> H+ + stearate + monolysocardiolipin (1-16:1, 2-18:1, 4-16:1) in the mitochondrial membrane. CL (1-16:1, 2-18:1, 3-18:0, 4-16:1) phospholipase (3-position), mitochondrial membrane (EC 3.5.1.-), encoded by CLD1 [YGR110W]. PMID 22345606.
- monolysocardiolipin (1-16:1, 2-18:1, 4-16:1) + phosphatidylcholine (1-16:0, 2-18:1) <-> cardiolipin (1-16:1, 2-18:1, 3-18:1, 4-16:1) + 1-acylglycerophosphocholine (16:0) in the mitochondrial membrane. MLCL (1-16:1, 2-18:1, 4-16:1):PC (1-16:0, 2-18:1) acyltransferase, mitochondrial membrane (EC 2.3.1.23), encoded by TAZ1 [YPR140W]. PMID 22345606.
- monolysocardiolipin (2-18:1, 3-18:1, 4-16:1) + phosphatidylcholine (1-16:0, 2-16:1) <-> cardiolipin (1-16:1, 2-18:1, 3-18:1, 4-16:1) + 1-acylglycerophosphocholine (16:0) in the mitochondrial membrane. MLCL (2-18:1, 3-18:1, 4-16:1):PC (1-16:0, 2-16:1) acyltransferase, mitochondrial membrane (EC 2.3.1.23), encoded by TAZ1 [YPR140W]. PMID 22345606.
- monolysocardiolipin (2-18:1, 3-18:1, 4-16:1) + phosphatidylcholine (1-16:1, 2-16:1) <-> cardiolipin (1-16:1, 2-18:1, 3-18:1, 4-16:1) + 1-acylglycerophosphocholine (16:1) in the mitochondrial membrane. MLCL (2-18:1, 3-18:1, 4-16:1):PC (1-16:1, 2-16:1) acyltransferase, mitochondrial membrane (EC 2.3.1.23), encoded by TAZ1 [YPR140W]. PMID 22345606.
- monolysocardiolipin (2-18:1, 3-18:1, 4-16:1) + phosphatidylcholine (1-18:0, 2-16:1) <-> cardiolipin (1-16:1, 2-18:1, 3-18:1, 4-16:1) + 1-acylglycerophosphocholine (18:0) in the mitochondrial membrane. MLCL (2-18:1, 3-18:1, 4-16:1):PC (1-18:0, 2-16:1) acyltransferase, mitochondrial membrane (EC 2.3.1.23), encoded by TAZ1 [YPR140W]. PMID 22345606.
- monolysocardiolipin (2-18:1, 3-18:1, 4-16:1) + phosphatidylcholine (1-18:1, 2-16:1) <-> cardiolipin (1-16:1, 2-18:1, 3-18:1, 4-16:1) + 1-acylglycerophosphocholine (18:1) in the mitochondrial membrane. MLCL (2-18:1, 3-18:1, 4-16:1):PC (1-18:1, 2-16:1) acyltransferase, mitochondrial membrane (EC 2.3.1.23), encoded by TAZ1 [YPR140W]. PMID 22345606.
- monolysocardiolipin (1-16:1, 2-18:1, 4-16:1) + phosphatidylcholine (1-16:1, 2-18:1) <-> cardiolipin (1-16:1, 2-18:1, 3-18:1, 4-16:1) + 1-acylglycerophosphocholine (16:1) in the mitochondrial membrane. MLCL (1-16:1, 2-18:1, 4-16:1):PC (1-16:1, 2-18:1) acyltransferase, mitochondrial membrane (EC 2.3.1.23), encoded by TAZ1 [YPR140W]. PMID 22345606.
- monolysocardiolipin (1-16:1, 2-18:1, 4-16:1) + phosphatidylcholine (1-18:0, 2-18:1) <-> cardiolipin (1-16:1, 2-18:1, 3-18:1, 4-16:1) + 1-acylglycerophosphocholine (18:0) in the mitochondrial membrane. MLCL (1-16:1, 2-18:1, 4-16:1):PC (1-18:0, 2-18:1) acyltransferase, mitochondrial membrane (EC 2.3.1.23), encoded by TAZ1 [YPR140W]. PMID 22345606.
- monolysocardiolipin (1-16:1, 2-18:1, 4-16:1) + phosphatidylcholine (1-18:1, 2-18:1) <-> cardiolipin (1-16:1, 2-18:1, 3-18:1, 4-16:1) + 1-acylglycerophosphocholine (18:1) in the mitochondrial membrane. MLCL (1-16:1, 2-18:1, 4-16:1):PC (1-18:1, 2-18:1) acyltransferase, mitochondrial membrane (EC 2.3.1.23), encoded by TAZ1 [YPR140W]. PMID 22345606.
- monolysocardiolipin (2-18:1, 3-16:0, 4-16:1) + phosphatidylcholine (1-18:1, 2-18:1) <-> 1-acylglycerophosphocholine (18:1) + cardiolipin (1-18:1, 2-18:1, 3-16:0, 4-16:1) in the mitochondrial membrane. MLCL (2-18:1, 3-16:0, 4-16:1):PC (1-18:1, 2-18:1) acyltransferase, mitochondrial membrane (EC 2.3.1.23), encoded by TAZ1 [YPR140W]. PMID 22345606.
- monolysocardiolipin (2-18:1, 3-16:1, 4-16:1) + phosphatidylcholine (1-18:1, 2-18:1) <-> 1-acylglycerophosphocholine (18:1) + cardiolipin (1-18:1, 2-18:1, 3-16:1, 4-16:1) in the mitochondrial membrane. MLCL (2-18:1, 3-16:1, 4-16:1):PC (1-18:1, 2-18:1) acyltransferase, mitochondrial membrane (EC 2.3.1.23), encoded by TAZ1 [YPR140W]. PMID 22345606.
- monolysocardiolipin (2-18:1, 3-18:0, 4-16:1) + phosphatidylcholine (1-18:1, 2-16:1) <-> cardiolipin (1-16:1, 2-18:1, 3-18:0, 4-16:1) + 1-acylglycerophosphocholine (18:1) in the mitochondrial membrane. MLCL (2-18:1, 3-18:0, 4-16:1):PC (1-18:1, 2-16:1) acyltransferase, mitochondrial membrane (EC 2.3.1.23), encoded by TAZ1 [YPR140W]. PMID 22345606.
- monolysocardiolipin (2-18:1, 3-18:0, 4-16:1) + phosphatidylcholine (1-16:0, 2-16:1) <-> cardiolipin (1-16:1, 2-18:1, 3-18:0, 4-16:1) + 1-acylglycerophosphocholine (16:0) in the mitochondrial membrane. MLCL (2-18:1, 3-18:0, 4-16:1):PC (1-16:0, 2-16:1) acyltransferase, mitochondrial membrane (EC 2.3.1.23), encoded by TAZ1 [YPR140W]. PMID 22345606.
- monolysocardiolipin (2-18:1, 3-18:0, 4-16:1) + phosphatidylcholine (1-16:1, 2-16:1) <-> cardiolipin (1-16:1, 2-18:1, 3-18:0, 4-16:1) + 1-acylglycerophosphocholine (16:1) in the mitochondrial membrane. MLCL (2-18:1, 3-18:0, 4-16:1):PC (1-16:1, 2-16:1) acyltransferase, mitochondrial membrane (EC 2.3.1.23), encoded by TAZ1 [YPR140W]. PMID 22345606.
- monolysocardiolipin (2-18:1, 3-16:0, 4-16:1) + phosphatidylcholine (1-16:1, 2-18:1) <-> 1-acylglycerophosphocholine (16:1) + cardiolipin (1-18:1, 2-18:1, 3-16:0, 4-16:1) in the mitochondrial membrane. MLCL (2-18:1, 3-16:0, 4-16:1):PC (1-16:1, 2-18:1) acyltransferase, mitochondrial membrane (EC 2.3.1.23), encoded by TAZ1 [YPR140W]. PMID 22345606.
- monolysocardiolipin (2-18:1, 3-16:1, 4-16:1) + phosphatidylcholine (1-16:1, 2-18:1) <-> 1-acylglycerophosphocholine (16:1) + cardiolipin (1-18:1, 2-18:1, 3-16:1, 4-16:1) in the mitochondrial membrane. MLCL (2-18:1, 3-16:1, 4-16:1):PC (1-16:1, 2-18:1) acyltransferase, mitochondrial membrane (EC 2.3.1.23), encoded by TAZ1 [YPR140W]. PMID 22345606.
- monolysocardiolipin (2-18:1, 3-18:0, 4-16:1) + phosphatidylcholine (1-16:1, 2-18:1) <-> 1-acylglycerophosphocholine (16:1) + cardiolipin (1-18:1, 2-18:1, 3-18:0, 4-16:1) in the mitochondrial membrane. MLCL (2-18:1, 3-18:0, 4-16:1):PC (1-16:1, 2-18:1) acyltransferase, mitochondrial membrane (EC 2.3.1.23), encoded by TAZ1 [YPR140W]. PMID 22345606.
- monolysocardiolipin (2-18:1, 3-18:1, 4-16:1) + phosphatidylcholine (1-16:1, 2-18:1) <-> 1-acylglycerophosphocholine (16:1) + cardiolipin (1-18:1, 2-18:1, 3-18:1, 4-16:1) in the mitochondrial membrane. MLCL (2-18:1, 3-18:1, 4-16:1):PC (1-16:1, 2-18:1) acyltransferase, mitochondrial membrane (EC 2.3.1.23), encoded by TAZ1 [YPR140W]. PMID 22345606.
- monolysocardiolipin (2-18:1, 3-16:0, 4-18:1) + phosphatidylcholine (1-16:1, 2-16:1) <-> cardiolipin (1-16:1, 2-18:1, 3-16:0, 4-18:1) + 1-acylglycerophosphocholine (16:1) in the mitochondrial membrane. MLCL (2-18:1, 3-16:0, 4-18:1):PC (1-16:1, 2-16:1) acyltransferase, mitochondrial membrane (EC 2.3.1.23), encoded by TAZ1 [YPR140W]. PMID 22345606.
- H2O + cardiolipin (1-16:1, 2-18:1, 3-16:0, 4-18:1) -> H+ + palmitate + monolysocardiolipin (1-16:1, 2-18:1, 4-18:1) in the mitochondrial membrane. CL (1-16:1, 2-18:1, 3-16:0, 4-18:1) phospholipase (3-position), mitochondrial membrane (EC 3.5.1.-), encoded by CLD1 [YGR110W]. PMID 22345606.
- monolysocardiolipin (1-16:1, 2-18:1, 4-18:1) + phosphatidylcholine (1-16:0, 2-16:1) <-> cardiolipin (1-16:1, 2-18:1, 3-16:1, 4-18:1) + 1-acylglycerophosphocholine (16:0) in the mitochondrial membrane. MLCL (1-16:1, 2-18:1, 4-18:1):PC (1-16:0, 2-16:1) acyltransferase, mitochondrial membrane (EC 2.3.1.23), encoded by TAZ1 [YPR140W]. PMID 22345606.
- monolysocardiolipin (2-18:1, 3-16:1, 4-18:1) + phosphatidylcholine (1-16:0, 2-16:1) <-> cardiolipin (1-16:1, 2-18:1, 3-16:1, 4-18:1) + 1-acylglycerophosphocholine (16:0) in the mitochondrial membrane. MLCL (2-18:1, 3-16:1, 4-18:1):PC (1-16:0, 2-16:1) acyltransferase, mitochondrial membrane (EC 2.3.1.23), encoded by TAZ1 [YPR140W]. PMID 22345606.
- monolysocardiolipin (2-18:1, 3-16:1, 4-18:1) + phosphatidylcholine (1-16:1, 2-16:1) <-> cardiolipin (1-16:1, 2-18:1, 3-16:1, 4-18:1) + 1-acylglycerophosphocholine (16:1) in the mitochondrial membrane. MLCL (2-18:1, 3-16:1, 4-18:1):PC (1-16:1, 2-16:1) acyltransferase, mitochondrial membrane (EC 2.3.1.23), encoded by TAZ1 [YPR140W]. PMID 22345606.
- monolysocardiolipin (2-18:1, 3-16:1, 4-18:1) + phosphatidylcholine (1-18:0, 2-16:1) <-> cardiolipin (1-16:1, 2-18:1, 3-16:1, 4-18:1) + 1-acylglycerophosphocholine (18:0) in the mitochondrial membrane. MLCL (2-18:1, 3-16:1, 4-18:1):PC (1-18:0, 2-16:1) acyltransferase, mitochondrial membrane (EC 2.3.1.23), encoded by TAZ1 [YPR140W]. PMID 22345606.
- monolysocardiolipin (2-18:1, 3-16:1, 4-18:1) + phosphatidylcholine (1-18:1, 2-16:1) <-> cardiolipin (1-16:1, 2-18:1, 3-16:1, 4-18:1) + 1-acylglycerophosphocholine (18:1) in the mitochondrial membrane. MLCL (2-18:1, 3-16:1, 4-18:1):PC (1-18:1, 2-16:1) acyltransferase, mitochondrial membrane (EC 2.3.1.23), encoded by TAZ1 [YPR140W]. PMID 22345606.
- monolysocardiolipin (1-16:1, 2-18:1, 4-18:1) + phosphatidylcholine (1-16:1, 2-16:1) <-> cardiolipin (1-16:1, 2-18:1, 3-16:1, 4-18:1) + 1-acylglycerophosphocholine (16:1) in the mitochondrial membrane. MLCL (1-16:1, 2-18:1, 4-18:1):PC (1-16:1, 2-16:1) acyltransferase, mitochondrial membrane (EC 2.3.1.23), encoded by TAZ1 [YPR140W]. PMID 22345606.
- monolysocardiolipin (1-16:1, 2-18:1, 4-18:1) + phosphatidylcholine (1-18:0, 2-16:1) <-> cardiolipin (1-16:1, 2-18:1, 3-16:1, 4-18:1) + 1-acylglycerophosphocholine (18:0) in the mitochondrial membrane. MLCL (1-16:1, 2-18:1, 4-18:1):PC (1-18:0, 2-16:1) acyltransferase, mitochondrial membrane (EC 2.3.1.23), encoded by TAZ1 [YPR140W]. PMID 22345606.
- monolysocardiolipin (1-16:1, 2-18:1, 4-18:1) + phosphatidylcholine (1-18:1, 2-16:1) <-> cardiolipin (1-16:1, 2-18:1, 3-16:1, 4-18:1) + 1-acylglycerophosphocholine (18:1) in the mitochondrial membrane. MLCL (1-16:1, 2-18:1, 4-18:1):PC (1-18:1, 2-16:1) acyltransferase, mitochondrial membrane (EC 2.3.1.23), encoded by TAZ1 [YPR140W]. PMID 22345606.
- monolysocardiolipin (2-18:1, 3-18:0, 4-16:1) + phosphatidylcholine (1-18:1, 2-18:1) <-> 1-acylglycerophosphocholine (18:1) + cardiolipin (1-18:1, 2-18:1, 3-18:0, 4-16:1) in the mitochondrial membrane. MLCL (2-18:1, 3-18:0, 4-16:1):PC (1-18:1, 2-18:1) acyltransferase, mitochondrial membrane (EC 2.3.1.23), encoded by TAZ1 [YPR140W]. PMID 22345606.
- monolysocardiolipin (2-18:1, 3-18:1, 4-16:1) + phosphatidylcholine (1-18:1, 2-18:1) <-> 1-acylglycerophosphocholine (18:1) + cardiolipin (1-18:1, 2-18:1, 3-18:1, 4-16:1) in the mitochondrial membrane. MLCL (2-18:1, 3-18:1, 4-16:1):PC (1-18:1, 2-18:1) acyltransferase, mitochondrial membrane (EC 2.3.1.23), encoded by TAZ1 [YPR140W]. PMID 22345606.
- monolysocardiolipin (2-18:1, 3-16:0, 4-18:1) + phosphatidylcholine (1-18:1, 2-16:1) <-> cardiolipin (1-16:1, 2-18:1, 3-16:0, 4-18:1) + 1-acylglycerophosphocholine (18:1) in the mitochondrial membrane. MLCL (2-18:1, 3-16:0, 4-18:1):PC (1-18:1, 2-16:1) acyltransferase, mitochondrial membrane (EC 2.3.1.23), encoded by TAZ1 [YPR140W]. PMID 22345606.
- monolysocardiolipin (2-18:1, 3-16:0, 4-18:1) + phosphatidylcholine (1-16:0, 2-16:1) <-> cardiolipin (1-16:1, 2-18:1, 3-16:0, 4-18:1) + 1-acylglycerophosphocholine (16:0) in the mitochondrial membrane. MLCL (2-18:1, 3-16:0, 4-18:1):PC (1-16:0, 2-16:1) acyltransferase, mitochondrial membrane (EC 2.3.1.23), encoded by TAZ1 [YPR140W]. PMID 22345606.
- monolysocardiolipin (2-18:1, 3-16:0, 4-18:1) + phosphatidylcholine (1-18:0, 2-16:1) <-> cardiolipin (1-16:1, 2-18:1, 3-16:0, 4-18:1) + 1-acylglycerophosphocholine (18:0) in the mitochondrial membrane. MLCL (2-18:1, 3-16:0, 4-18:1):PC (1-18:0, 2-16:1) acyltransferase, mitochondrial membrane (EC 2.3.1.23), encoded by TAZ1 [YPR140W]. PMID 22345606.
- monolysocardiolipin (2-18:1, 3-18:0, 4-16:1) + phosphatidylcholine (1-18:0, 2-18:1) <-> 1-acylglycerophosphocholine (18:0) + cardiolipin (1-18:1, 2-18:1, 3-18:0, 4-16:1) in the mitochondrial membrane. MLCL (2-18:1, 3-18:0, 4-16:1):PC (1-18:0, 2-18:1) acyltransferase, mitochondrial membrane (EC 2.3.1.23), encoded by TAZ1 [YPR140W]. PMID 22345606.
- monolysocardiolipin (2-18:1, 3-18:1, 4-16:1) + phosphatidylcholine (1-18:0, 2-18:1) <-> 1-acylglycerophosphocholine (18:0) + cardiolipin (1-18:1, 2-18:1, 3-18:1, 4-16:1) in the mitochondrial membrane. MLCL (2-18:1, 3-18:1, 4-16:1):PC (1-18:0, 2-18:1) acyltransferase, mitochondrial membrane (EC 2.3.1.23), encoded by TAZ1 [YPR140W]. PMID 22345606.
- monolysocardiolipin (2-18:1, 3-16:0, 4-18:1) + phosphatidylcholine (1-18:0, 2-18:1) <-> 1-acylglycerophosphocholine (18:0) + cardiolipin (1-18:1, 2-18:1, 3-16:0, 4-18:1) in the mitochondrial membrane. MLCL (2-18:1, 3-16:0, 4-18:1):PC (1-18:0, 2-18:1) acyltransferase, mitochondrial membrane (EC 2.3.1.23), encoded by TAZ1 [YPR140W]. PMID 22345606.
- monolysocardiolipin (2-18:1, 3-16:1, 4-18:1) + phosphatidylcholine (1-18:0, 2-18:1) <-> 1-acylglycerophosphocholine (18:0) + cardiolipin (1-18:1, 2-18:1, 3-16:1, 4-18:1) in the mitochondrial membrane. MLCL (2-18:1, 3-16:1, 4-18:1):PC (1-18:0, 2-18:1) acyltransferase, mitochondrial membrane (EC 2.3.1.23), encoded by TAZ1 [YPR140W]. PMID 22345606.
- monolysocardiolipin (1-16:0, 2-16:1, 4-16:1) + phosphatidylcholine (1-18:0, 2-16:1) <-> cardiolipin (1-16:0, 2-16:1, 3-16:1, 4-16:1) + 1-acylglycerophosphocholine (18:0) in the mitochondrial membrane. MLCL (1-16:0, 2-16:1, 4-16:1):PC (1-18:0, 2-16:1) acyltransferase, mitochondrial membrane (EC 2.3.1.23), encoded by TAZ1 [YPR140W]. PMID 22345606.
- H2O + cardiolipin (1-16:0, 2-16:1, 3-16:1, 4-16:1) -> H+ + palmitate + monolysocardiolipin (2-16:1, 3-16:1, 4-16:1) in the mitochondrial membrane. CL (1-16:0, 2-16:1, 3-16:1, 4-16:1) phospholipase (1-position), mitochondrial membrane (EC 3.5.1.-), encoded by CLD1 [YGR110W]. PMID 22345606.
- monolysocardiolipin (1-16:0, 2-16:1, 4-16:1) + phosphatidylcholine (1-16:0, 2-16:1) <-> cardiolipin (1-16:0, 2-16:1, 3-16:1, 4-16:1) + 1-acylglycerophosphocholine (16:0) in the mitochondrial membrane. MLCL (1-16:0, 2-16:1, 4-16:1):PC (1-16:0, 2-16:1) acyltransferase, mitochondrial membrane (EC 2.3.1.23), encoded by TAZ1 [YPR140W]. PMID 22345606.
- monolysocardiolipin (1-16:0, 2-16:1, 4-16:1) + phosphatidylcholine (1-16:1, 2-16:1) <-> cardiolipin (1-16:0, 2-16:1, 3-16:1, 4-16:1) + 1-acylglycerophosphocholine (16:1) in the mitochondrial membrane. MLCL (1-16:0, 2-16:1, 4-16:1):PC (1-16:1, 2-16:1) acyltransferase, mitochondrial membrane (EC 2.3.1.23), encoded by TAZ1 [YPR140W]. PMID 22345606.
- monolysocardiolipin (1-16:0, 2-16:1, 4-16:1) + phosphatidylcholine (1-18:1, 2-16:1) <-> cardiolipin (1-16:0, 2-16:1, 3-16:1, 4-16:1) + 1-acylglycerophosphocholine (18:1) in the mitochondrial membrane. MLCL (1-16:0, 2-16:1, 4-16:1):PC (1-18:1, 2-16:1) acyltransferase, mitochondrial membrane (EC 2.3.1.23), encoded by TAZ1 [YPR140W]. PMID 22345606.
- monolysocardiolipin (2-18:1, 3-16:0, 4-18:1) + phosphatidylcholine (1-18:1, 2-18:1) <-> 1-acylglycerophosphocholine (18:1) + cardiolipin (1-18:1, 2-18:1, 3-16:0, 4-18:1) in the mitochondrial membrane. MLCL (2-18:1, 3-16:0, 4-18:1):PC (1-18:1, 2-18:1) acyltransferase, mitochondrial membrane (EC 2.3.1.23), encoded by TAZ1 [YPR140W]. PMID 22345606.
- monolysocardiolipin (2-18:1, 3-16:1, 4-18:1) + phosphatidylcholine (1-18:1, 2-18:1) <-> 1-acylglycerophosphocholine (18:1) + cardiolipin (1-18:1, 2-18:1, 3-16:1, 4-18:1) in the mitochondrial membrane. MLCL (2-18:1, 3-16:1, 4-18:1):PC (1-18:1, 2-18:1) acyltransferase, mitochondrial membrane (EC 2.3.1.23), encoded by TAZ1 [YPR140W]. PMID 22345606.
- monolysocardiolipin (1-16:0, 2-16:1, 4-16:1) + phosphatidylcholine (1-18:1, 2-18:1) <-> cardiolipin (1-16:0, 2-16:1, 3-18:1, 4-16:1) + 1-acylglycerophosphocholine (18:1) in the mitochondrial membrane. MLCL (1-16:0, 2-16:1, 4-16:1):PC (1-18:1, 2-18:1) acyltransferase, mitochondrial membrane (EC 2.3.1.23), encoded by TAZ1 [YPR140W]. PMID 22345606.
- H2O + cardiolipin (1-16:0, 2-16:1, 3-18:1, 4-16:1) -> H+ + palmitate + monolysocardiolipin (2-16:1, 3-18:1, 4-16:1) in the mitochondrial membrane. CL (1-16:0, 2-16:1, 3-18:1, 4-16:1) phospholipase (1-position), mitochondrial membrane (EC 3.5.1.-), encoded by CLD1 [YGR110W]. PMID 22345606.
- monolysocardiolipin (1-16:0, 2-16:1, 4-16:1) + phosphatidylcholine (1-16:0, 2-18:1) <-> cardiolipin (1-16:0, 2-16:1, 3-18:1, 4-16:1) + 1-acylglycerophosphocholine (16:0) in the mitochondrial membrane. MLCL (1-16:0, 2-16:1, 4-16:1):PC (1-16:0, 2-18:1) acyltransferase, mitochondrial membrane (EC 2.3.1.23), encoded by TAZ1 [YPR140W]. PMID 22345606.
- monolysocardiolipin (1-16:0, 2-16:1, 4-16:1) + phosphatidylcholine (1-16:1, 2-18:1) <-> cardiolipin (1-16:0, 2-16:1, 3-18:1, 4-16:1) + 1-acylglycerophosphocholine (16:1) in the mitochondrial membrane. MLCL (1-16:0, 2-16:1, 4-16:1):PC (1-16:1, 2-18:1) acyltransferase, mitochondrial membrane (EC 2.3.1.23), encoded by TAZ1 [YPR140W]. PMID 22345606.
- monolysocardiolipin (1-16:0, 2-16:1, 4-16:1) + phosphatidylcholine (1-18:0, 2-18:1) <-> cardiolipin (1-16:0, 2-16:1, 3-18:1, 4-16:1) + 1-acylglycerophosphocholine (18:0) in the mitochondrial membrane. MLCL (1-16:0, 2-16:1, 4-16:1):PC (1-18:0, 2-18:1) acyltransferase, mitochondrial membrane (EC 2.3.1.23), encoded by TAZ1 [YPR140W]. PMID 22345606.
- monolysocardiolipin (1-16:0, 2-16:1, 4-18:1) + phosphatidylcholine (1-18:0, 2-16:1) <-> cardiolipin (1-16:0, 2-16:1, 3-16:1, 4-18:1) + 1-acylglycerophosphocholine (18:0) in the mitochondrial membrane. MLCL (1-16:0, 2-16:1, 4-18:1):PC (1-18:0, 2-16:1) acyltransferase, mitochondrial membrane (EC 2.3.1.23), encoded by TAZ1 [YPR140W]. PMID 22345606.
- H2O + cardiolipin (1-16:0, 2-16:1, 3-16:1, 4-18:1) -> H+ + palmitate + monolysocardiolipin (2-16:1, 3-16:1, 4-18:1) in the mitochondrial membrane. CL (1-16:0, 2-16:1, 3-16:1, 4-18:1) phospholipase (1-position), mitochondrial membrane (EC 3.5.1.-), encoded by CLD1 [YGR110W]. PMID 22345606.
- monolysocardiolipin (1-16:0, 2-16:1, 4-18:1) + phosphatidylcholine (1-16:0, 2-16:1) <-> cardiolipin (1-16:0, 2-16:1, 3-16:1, 4-18:1) + 1-acylglycerophosphocholine (16:0) in the mitochondrial membrane. MLCL (1-16:0, 2-16:1, 4-18:1):PC (1-16:0, 2-16:1) acyltransferase, mitochondrial membrane (EC 2.3.1.23), encoded by TAZ1 [YPR140W]. PMID 22345606.
- monolysocardiolipin (1-16:0, 2-16:1, 4-18:1) + phosphatidylcholine (1-16:1, 2-16:1) <-> cardiolipin (1-16:0, 2-16:1, 3-16:1, 4-18:1) + 1-acylglycerophosphocholine (16:1) in the mitochondrial membrane. MLCL (1-16:0, 2-16:1, 4-18:1):PC (1-16:1, 2-16:1) acyltransferase, mitochondrial membrane (EC 2.3.1.23), encoded by TAZ1 [YPR140W]. PMID 22345606.
- monolysocardiolipin (1-16:0, 2-16:1, 4-18:1) + phosphatidylcholine (1-18:1, 2-16:1) <-> cardiolipin (1-16:0, 2-16:1, 3-16:1, 4-18:1) + 1-acylglycerophosphocholine (18:1) in the mitochondrial membrane. MLCL (1-16:0, 2-16:1, 4-18:1):PC (1-18:1, 2-16:1) acyltransferase, mitochondrial membrane (EC 2.3.1.23), encoded by TAZ1 [YPR140W]. PMID 22345606.
- monolysocardiolipin (1-16:0, 2-16:1, 4-18:1) + phosphatidylcholine (1-18:1, 2-18:1) <-> 1-acylglycerophosphocholine (18:1) + cardiolipin (1-16:0, 2-16:1, 3-18:1, 4-18:1) in the mitochondrial membrane. MLCL (1-16:0, 2-16:1, 4-18:1):PC (1-18:1, 2-18:1) acyltransferase, mitochondrial membrane (EC 2.3.1.23), encoded by TAZ1 [YPR140W]. PMID 22345606.
- monolysocardiolipin (1-16:1, 2-16:1, 4-18:1) + phosphatidylcholine (1-18:1, 2-18:1) <-> 1-acylglycerophosphocholine (18:1) + cardiolipin (1-16:1, 2-16:1, 3-18:1, 4-18:1) in the mitochondrial membrane. MLCL (1-16:1, 2-16:1, 4-18:1):PC (1-18:1, 2-18:1) acyltransferase, mitochondrial membrane (EC 2.3.1.23), encoded by TAZ1 [YPR140W]. PMID 22345606.
- monolysocardiolipin (1-18:0, 2-16:1, 4-16:1) + phosphatidylcholine (1-18:1, 2-16:1) <-> cardiolipin (1-18:0, 2-16:1, 3-16:1, 4-16:1) + 1-acylglycerophosphocholine (18:1) in the mitochondrial membrane. MLCL (1-18:0, 2-16:1, 4-16:1):PC (1-18:1, 2-16:1) acyltransferase, mitochondrial membrane (EC 2.3.1.23), encoded by TAZ1 [YPR140W]. PMID 22345606.
- H2O + cardiolipin (1-18:0, 2-16:1, 3-16:1, 4-16:1) -> H+ + monolysocardiolipin (2-16:1, 3-16:1, 4-16:1) + stearate in the mitochondrial membrane. CL (1-18:0, 2-16:1, 3-16:1, 4-16:1) phospholipase (1-position), mitochondrial membrane (EC 3.5.1.-), encoded by CLD1 [YGR110W]. PMID 22345606.
- monolysocardiolipin (1-18:0, 2-16:1, 4-16:1) + phosphatidylcholine (1-16:0, 2-16:1) <-> cardiolipin (1-18:0, 2-16:1, 3-16:1, 4-16:1) + 1-acylglycerophosphocholine (16:0) in the mitochondrial membrane. MLCL (1-18:0, 2-16:1, 4-16:1):PC (1-16:0, 2-16:1) acyltransferase, mitochondrial membrane (EC 2.3.1.23), encoded by TAZ1 [YPR140W]. PMID 22345606.
- monolysocardiolipin (1-18:0, 2-16:1, 4-16:1) + phosphatidylcholine (1-16:1, 2-16:1) <-> cardiolipin (1-18:0, 2-16:1, 3-16:1, 4-16:1) + 1-acylglycerophosphocholine (16:1) in the mitochondrial membrane. MLCL (1-18:0, 2-16:1, 4-16:1):PC (1-16:1, 2-16:1) acyltransferase, mitochondrial membrane (EC 2.3.1.23), encoded by TAZ1 [YPR140W]. PMID 22345606.
- monolysocardiolipin (1-18:0, 2-16:1, 4-16:1) + phosphatidylcholine (1-18:0, 2-16:1) <-> cardiolipin (1-18:0, 2-16:1, 3-16:1, 4-16:1) + 1-acylglycerophosphocholine (18:0) in the mitochondrial membrane. MLCL (1-18:0, 2-16:1, 4-16:1):PC (1-18:0, 2-16:1) acyltransferase, mitochondrial membrane (EC 2.3.1.23), encoded by TAZ1 [YPR140W]. PMID 22345606.
- monolysocardiolipin (1-16:0, 2-16:1, 4-18:1) + phosphatidylcholine (1-18:0, 2-18:1) <-> 1-acylglycerophosphocholine (18:0) + cardiolipin (1-16:0, 2-16:1, 3-18:1, 4-18:1) in the mitochondrial membrane. MLCL (1-16:0, 2-16:1, 4-18:1):PC (1-18:0, 2-18:1) acyltransferase, mitochondrial membrane (EC 2.3.1.23), encoded by TAZ1 [YPR140W]. PMID 22345606.
- monolysocardiolipin (1-16:1, 2-16:1, 4-18:1) + phosphatidylcholine (1-18:0, 2-18:1) <-> 1-acylglycerophosphocholine (18:0) + cardiolipin (1-16:1, 2-16:1, 3-18:1, 4-18:1) in the mitochondrial membrane. MLCL (1-16:1, 2-16:1, 4-18:1):PC (1-18:0, 2-18:1) acyltransferase, mitochondrial membrane (EC 2.3.1.23), encoded by TAZ1 [YPR140W]. PMID 22345606.
- monolysocardiolipin (1-18:0, 2-16:1, 4-16:1) + phosphatidylcholine (1-18:0, 2-18:1) <-> cardiolipin (1-18:0, 2-16:1, 3-18:1, 4-16:1) + 1-acylglycerophosphocholine (18:0) in the mitochondrial membrane. MLCL (1-18:0, 2-16:1, 4-16:1):PC (1-18:0, 2-18:1) acyltransferase, mitochondrial membrane (EC 2.3.1.23), encoded by TAZ1 [YPR140W]. PMID 22345606.
- H2O + cardiolipin (1-18:0, 2-16:1, 3-18:1, 4-16:1) -> H+ + monolysocardiolipin (2-16:1, 3-18:1, 4-16:1) + stearate in the mitochondrial membrane. CL (1-18:0, 2-16:1, 3-18:1, 4-16:1) phospholipase (1-position), mitochondrial membrane (EC 3.5.1.-), encoded by CLD1 [YGR110W]. PMID 22345606.
- monolysocardiolipin (1-18:0, 2-16:1, 4-16:1) + phosphatidylcholine (1-16:0, 2-18:1) <-> cardiolipin (1-18:0, 2-16:1, 3-18:1, 4-16:1) + 1-acylglycerophosphocholine (16:0) in the mitochondrial membrane. MLCL (1-18:0, 2-16:1, 4-16:1):PC (1-16:0, 2-18:1) acyltransferase, mitochondrial membrane (EC 2.3.1.23), encoded by TAZ1 [YPR140W]. PMID 22345606.
- monolysocardiolipin (1-18:0, 2-16:1, 4-16:1) + phosphatidylcholine (1-16:1, 2-18:1) <-> cardiolipin (1-18:0, 2-16:1, 3-18:1, 4-16:1) + 1-acylglycerophosphocholine (16:1) in the mitochondrial membrane. MLCL (1-18:0, 2-16:1, 4-16:1):PC (1-16:1, 2-18:1) acyltransferase, mitochondrial membrane (EC 2.3.1.23), encoded by TAZ1 [YPR140W]. PMID 22345606.
- monolysocardiolipin (1-18:0, 2-16:1, 4-16:1) + phosphatidylcholine (1-18:1, 2-18:1) <-> cardiolipin (1-18:0, 2-16:1, 3-18:1, 4-16:1) + 1-acylglycerophosphocholine (18:1) in the mitochondrial membrane. MLCL (1-18:0, 2-16:1, 4-16:1):PC (1-18:1, 2-18:1) acyltransferase, mitochondrial membrane (EC 2.3.1.23), encoded by TAZ1 [YPR140W]. PMID 22345606.
- monolysocardiolipin (1-18:0, 2-16:1, 4-18:1) + phosphatidylcholine (1-18:1, 2-16:1) <-> cardiolipin (1-18:0, 2-16:1, 3-16:1, 4-18:1) + 1-acylglycerophosphocholine (18:1) in the mitochondrial membrane. MLCL (1-18:0, 2-16:1, 4-18:1):PC (1-18:1, 2-16:1) acyltransferase, mitochondrial membrane (EC 2.3.1.23), encoded by TAZ1 [YPR140W]. PMID 22345606.
- H2O + cardiolipin (1-18:0, 2-16:1, 3-16:1, 4-18:1) -> H+ + monolysocardiolipin (2-16:1, 3-16:1, 4-18:1) + stearate in the mitochondrial membrane. CL (1-18:0, 2-16:1, 3-16:1, 4-18:1) phospholipase (1-position), mitochondrial membrane (EC 3.5.1.-), encoded by CLD1 [YGR110W]. PMID 22345606.
- monolysocardiolipin (1-18:0, 2-16:1, 4-18:1) + phosphatidylcholine (1-16:0, 2-16:1) <-> cardiolipin (1-18:0, 2-16:1, 3-16:1, 4-18:1) + 1-acylglycerophosphocholine (16:0) in the mitochondrial membrane. MLCL (1-18:0, 2-16:1, 4-18:1):PC (1-16:0, 2-16:1) acyltransferase, mitochondrial membrane (EC 2.3.1.23), encoded by TAZ1 [YPR140W]. PMID 22345606.
- monolysocardiolipin (1-18:0, 2-16:1, 4-18:1) + phosphatidylcholine (1-16:1, 2-16:1) <-> cardiolipin (1-18:0, 2-16:1, 3-16:1, 4-18:1) + 1-acylglycerophosphocholine (16:1) in the mitochondrial membrane. MLCL (1-18:0, 2-16:1, 4-18:1):PC (1-16:1, 2-16:1) acyltransferase, mitochondrial membrane (EC 2.3.1.23), encoded by TAZ1 [YPR140W]. PMID 22345606.
- monolysocardiolipin (1-18:0, 2-16:1, 4-18:1) + phosphatidylcholine (1-18:0, 2-16:1) <-> cardiolipin (1-18:0, 2-16:1, 3-16:1, 4-18:1) + 1-acylglycerophosphocholine (18:0) in the mitochondrial membrane. MLCL (1-18:0, 2-16:1, 4-18:1):PC (1-18:0, 2-16:1) acyltransferase, mitochondrial membrane (EC 2.3.1.23), encoded by TAZ1 [YPR140W]. PMID 22345606.
- monolysocardiolipin (1-18:0, 2-16:1, 4-18:1) + phosphatidylcholine (1-18:0, 2-18:1) <-> 1-acylglycerophosphocholine (18:0) + cardiolipin (1-18:0, 2-16:1, 3-18:1, 4-18:1) in the mitochondrial membrane. MLCL (1-18:0, 2-16:1, 4-18:1):PC (1-18:0, 2-18:1) acyltransferase, mitochondrial membrane (EC 2.3.1.23), encoded by TAZ1 [YPR140W]. PMID 22345606.
- monolysocardiolipin (1-18:1, 2-16:1, 4-18:1) + phosphatidylcholine (1-18:0, 2-18:1) <-> 1-acylglycerophosphocholine (18:0) + cardiolipin (1-18:1, 2-16:1, 3-18:1, 4-18:1) in the mitochondrial membrane. MLCL (1-18:1, 2-16:1, 4-18:1):PC (1-18:0, 2-18:1) acyltransferase, mitochondrial membrane (EC 2.3.1.23), encoded by TAZ1 [YPR140W]. PMID 22345606.
- monolysocardiolipin (1-16:0, 2-18:1, 4-16:1) + phosphatidylcholine (1-18:0, 2-16:1) <-> cardiolipin (1-16:0, 2-18:1, 3-16:1, 4-16:1) + 1-acylglycerophosphocholine (18:0) in the mitochondrial membrane. MLCL (1-16:0, 2-18:1, 4-16:1):PC (1-18:0, 2-16:1) acyltransferase, mitochondrial membrane (EC 2.3.1.23), encoded by TAZ1 [YPR140W]. PMID 22345606.
- H2O + cardiolipin (1-16:0, 2-18:1, 3-16:1, 4-16:1) -> H+ + palmitate + monolysocardiolipin (2-18:1, 3-16:1, 4-16:1) in the mitochondrial membrane. CL (1-16:0, 2-18:1, 3-16:1, 4-16:1) phospholipase (1-position), mitochondrial membrane (EC 3.5.1.-), encoded by CLD1 [YGR110W]. PMID 22345606.
- monolysocardiolipin (2-18:1, 3-16:1, 4-16:1) + phosphatidylcholine (1-16:0, 2-18:1) <-> 1-acylglycerophosphocholine (16:0) + cardiolipin (1-18:1, 2-18:1, 3-16:1, 4-16:1) in the mitochondrial membrane. MLCL (2-18:1, 3-16:1, 4-16:1):PC (1-16:0, 2-18:1) acyltransferase, mitochondrial membrane (EC 2.3.1.23), encoded by TAZ1 [YPR140W]. PMID 22345606.
- monolysocardiolipin (2-18:1, 3-16:0, 4-16:1) + phosphatidylcholine (1-16:0, 2-18:1) <-> 1-acylglycerophosphocholine (16:0) + cardiolipin (1-18:1, 2-18:1, 3-16:0, 4-16:1) in the mitochondrial membrane. MLCL (2-18:1, 3-16:0, 4-16:1):PC (1-16:0, 2-18:1) acyltransferase, mitochondrial membrane (EC 2.3.1.23), encoded by TAZ1 [YPR140W]. PMID 22345606.
- monolysocardiolipin (2-18:1, 3-18:0, 4-16:1) + phosphatidylcholine (1-16:0, 2-18:1) <-> 1-acylglycerophosphocholine (16:0) + cardiolipin (1-18:1, 2-18:1, 3-18:0, 4-16:1) in the mitochondrial membrane. MLCL (2-18:1, 3-18:0, 4-16:1):PC (1-16:0, 2-18:1) acyltransferase, mitochondrial membrane (EC 2.3.1.23), encoded by TAZ1 [YPR140W]. PMID 22345606.
- monolysocardiolipin (2-18:1, 3-18:1, 4-16:1) + phosphatidylcholine (1-16:0, 2-18:1) <-> 1-acylglycerophosphocholine (16:0) + cardiolipin (1-18:1, 2-18:1, 3-18:1, 4-16:1) in the mitochondrial membrane. MLCL (2-18:1, 3-18:1, 4-16:1):PC (1-16:0, 2-18:1) acyltransferase, mitochondrial membrane (EC 2.3.1.23), encoded by TAZ1 [YPR140W]. PMID 22345606.
- monolysocardiolipin (2-18:1, 3-16:0, 4-18:1) + phosphatidylcholine (1-16:0, 2-18:1) <-> 1-acylglycerophosphocholine (16:0) + cardiolipin (1-18:1, 2-18:1, 3-16:0, 4-18:1) in the mitochondrial membrane. MLCL (2-18:1, 3-16:0, 4-18:1):PC (1-16:0, 2-18:1) acyltransferase, mitochondrial membrane (EC 2.3.1.23), encoded by TAZ1 [YPR140W]. PMID 22345606.
- monolysocardiolipin (2-18:1, 3-16:1, 4-18:1) + phosphatidylcholine (1-16:0, 2-18:1) <-> 1-acylglycerophosphocholine (16:0) + cardiolipin (1-18:1, 2-18:1, 3-16:1, 4-18:1) in the mitochondrial membrane. MLCL (2-18:1, 3-16:1, 4-18:1):PC (1-16:0, 2-18:1) acyltransferase, mitochondrial membrane (EC 2.3.1.23), encoded by TAZ1 [YPR140W]. PMID 22345606.
- monolysocardiolipin (1-16:0, 2-16:1, 4-18:1) + phosphatidylcholine (1-16:0, 2-18:1) <-> 1-acylglycerophosphocholine (16:0) + cardiolipin (1-16:0, 2-16:1, 3-18:1, 4-18:1) in the mitochondrial membrane. MLCL (1-16:0, 2-16:1, 4-18:1):PC (1-16:0, 2-18:1) acyltransferase, mitochondrial membrane (EC 2.3.1.23), encoded by TAZ1 [YPR140W]. PMID 22345606.
- monolysocardiolipin (1-16:1, 2-16:1, 4-18:1) + phosphatidylcholine (1-16:0, 2-18:1) <-> 1-acylglycerophosphocholine (16:0) + cardiolipin (1-16:1, 2-16:1, 3-18:1, 4-18:1) in the mitochondrial membrane. MLCL (1-16:1, 2-16:1, 4-18:1):PC (1-16:0, 2-18:1) acyltransferase, mitochondrial membrane (EC 2.3.1.23), encoded by TAZ1 [YPR140W]. PMID 22345606.
- monolysocardiolipin (1-18:0, 2-16:1, 4-18:1) + phosphatidylcholine (1-16:0, 2-18:1) <-> 1-acylglycerophosphocholine (16:0) + cardiolipin (1-18:0, 2-16:1, 3-18:1, 4-18:1) in the mitochondrial membrane. MLCL (1-18:0, 2-16:1, 4-18:1):PC (1-16:0, 2-18:1) acyltransferase, mitochondrial membrane (EC 2.3.1.23), encoded by TAZ1 [YPR140W]. PMID 22345606.
- monolysocardiolipin (1-18:1, 2-16:1, 4-18:1) + phosphatidylcholine (1-16:0, 2-18:1) <-> 1-acylglycerophosphocholine (16:0) + cardiolipin (1-18:1, 2-16:1, 3-18:1, 4-18:1) in the mitochondrial membrane. MLCL (1-18:1, 2-16:1, 4-18:1):PC (1-16:0, 2-18:1) acyltransferase, mitochondrial membrane (EC 2.3.1.23), encoded by TAZ1 [YPR140W]. PMID 22345606.
- monolysocardiolipin (1-16:0, 2-18:1, 4-16:1) + phosphatidylcholine (1-16:0, 2-16:1) <-> cardiolipin (1-16:0, 2-18:1, 3-16:1, 4-16:1) + 1-acylglycerophosphocholine (16:0) in the mitochondrial membrane. MLCL (1-16:0, 2-18:1, 4-16:1):PC (1-16:0, 2-16:1) acyltransferase, mitochondrial membrane (EC 2.3.1.23), encoded by TAZ1 [YPR140W]. PMID 22345606.
- monolysocardiolipin (1-16:0, 2-18:1, 4-16:1) + phosphatidylcholine (1-16:1, 2-16:1) <-> cardiolipin (1-16:0, 2-18:1, 3-16:1, 4-16:1) + 1-acylglycerophosphocholine (16:1) in the mitochondrial membrane. MLCL (1-16:0, 2-18:1, 4-16:1):PC (1-16:1, 2-16:1) acyltransferase, mitochondrial membrane (EC 2.3.1.23), encoded by TAZ1 [YPR140W]. PMID 22345606.
- monolysocardiolipin (1-16:0, 2-18:1, 4-16:1) + phosphatidylcholine (1-18:1, 2-16:1) <-> cardiolipin (1-16:0, 2-18:1, 3-16:1, 4-16:1) + 1-acylglycerophosphocholine (18:1) in the mitochondrial membrane. MLCL (1-16:0, 2-18:1, 4-16:1):PC (1-18:1, 2-16:1) acyltransferase, mitochondrial membrane (EC 2.3.1.23), encoded by TAZ1 [YPR140W]. PMID 22345606.
- monolysocardiolipin (1-18:0, 2-16:1, 4-18:1) + phosphatidylcholine (1-18:1, 2-18:1) <-> 1-acylglycerophosphocholine (18:1) + cardiolipin (1-18:0, 2-16:1, 3-18:1, 4-18:1) in the mitochondrial membrane. MLCL (1-18:0, 2-16:1, 4-18:1):PC (1-18:1, 2-18:1) acyltransferase, mitochondrial membrane (EC 2.3.1.23), encoded by TAZ1 [YPR140W]. PMID 22345606.
- monolysocardiolipin (1-18:1, 2-16:1, 4-18:1) + phosphatidylcholine (1-18:1, 2-18:1) <-> 1-acylglycerophosphocholine (18:1) + cardiolipin (1-18:1, 2-16:1, 3-18:1, 4-18:1) in the mitochondrial membrane. MLCL (1-18:1, 2-16:1, 4-18:1):PC (1-18:1, 2-18:1) acyltransferase, mitochondrial membrane (EC 2.3.1.23), encoded by TAZ1 [YPR140W]. PMID 22345606.